A KEGG organism pathway
Organism: Prodigiosinella aquatilis (Prokaryotes > Bacteria > Enterobacteria > Prodigiosinella)
Projected from a reference pathway through KEGG orthologs, so not all of it need apply to this organism.

Reaction sequence 1
(1) Acetyl-[acyl-carrier protein] + Malonyl-[acyl-carrier protein] => Acetoacetyl-[acp]. Acetyl-[acyl-carrier protein] + Malonyl-[acyl-carrier protein] <=> Acetoacetyl-[acp] + CO2 + Acyl-carrier protein (R04355, EC 2.3.1.179, 2.3.1.41). Catalysed by 3-oxoacyl-[acyl-carrier-protein] synthase I: fabB (PCO85_15200); 3-oxoacyl-[acyl-carrier-protein] synthase II: fabF (PCO85_12690).
(2) Acetoacetyl-[acp] => (3R)-3-Hydroxybutanoyl-[acyl-carrier protein]. (3R)-3-Hydroxybutanoyl-[acyl-carrier protein] + NADP+ <=> Acetoacetyl-[acp] + NADPH + H+ (R04533, EC 1.1.1.100). Catalysed by 3-oxoacyl-[acyl-carrier protein] reductase: PCO85_07890, fabG (PCO85_12700).
(3) (3R)-3-Hydroxybutanoyl-[acyl-carrier protein] => But-2-enoyl-[acyl-carrier protein]. (3R)-3-Hydroxybutanoyl-[acyl-carrier protein] <=> But-2-enoyl-[acyl-carrier protein] + H2O (R04428, EC 4.2.1.59). Catalysed by 3-hydroxyacyl-[acyl-carrier protein] dehydratase / trans-2-decenoyl-[acyl-carrier protein] isomerase: fabA (PCO85_12825); 3-hydroxyacyl-[acyl-carrier-protein] dehydratase: fabZ (PCO85_06055).
(4) But-2-enoyl-[acyl-carrier protein] => Butyryl-[acp]. Butyryl-[acp] + NAD+ <=> But-2-enoyl-[acyl-carrier protein] + NADH + H+ (R04429, EC 1.3.1.9). Catalysed by enoyl-[acyl-carrier protein] reductase I: fabI (PCO85_12145). Alternatively: Butyryl-[acp] + NADP+ <=> But-2-enoyl-[acyl-carrier protein] + NADPH + H+ (R04430, EC 1.3.1.10). Catalysed by enoyl-[acyl-carrier protein] reductase I: fabI.
(5) Butyryl-[acp] + Malonyl-[acyl-carrier protein] => 3-Oxohexanoyl-[acp]. Butyryl-[acp] + Malonyl-[acyl-carrier protein] <=> 3-Oxohexanoyl-[acp] + CO2 + Acyl-carrier protein (R04952, EC 2.3.1.179, 2.3.1.41). Catalysed by 3-oxoacyl-[acyl-carrier-protein] synthase I: fabB; 3-oxoacyl-[acyl-carrier-protein] synthase II: fabF.
(6) 3-Oxohexanoyl-[acp] => (3R)-3-Hydroxyhexanoyl-[acyl-carrier protein]. (3R)-3-Hydroxyhexanoyl-[acyl-carrier protein] + NADP+ <=> 3-Oxohexanoyl-[acp] + NADPH + H+ (R04953, EC 1.1.1.100). Catalysed by 3-oxoacyl-[acyl-carrier protein] reductase: PCO85_07890, fabG.
(7) (3R)-3-Hydroxyhexanoyl-[acyl-carrier protein] => trans-Hex-2-enoyl-[acp]. (3R)-3-Hydroxyhexanoyl-[acyl-carrier protein] <=> trans-Hex-2-enoyl-[acp] + H2O (R04954, EC 4.2.1.59). Catalysed by 3-hydroxyacyl-[acyl-carrier protein] dehydratase / trans-2-decenoyl-[acyl-carrier protein] isomerase: fabA; 3-hydroxyacyl-[acyl-carrier-protein] dehydratase: fabZ.
(8) trans-Hex-2-enoyl-[acp] => Hexanoyl-[acp]. Hexanoyl-[acp] + NAD+ <=> trans-Hex-2-enoyl-[acp] + NADH + H+ (R04955, EC 1.3.1.9). Catalysed by enoyl-[acyl-carrier protein] reductase I: fabI. Alternatively: Hexanoyl-[acp] + NADP+ <=> trans-Hex-2-enoyl-[acp] + NADPH + H+ (R04956, EC 1.3.1.10). Catalysed by enoyl-[acyl-carrier protein] reductase I: fabI.
(9) Hexanoyl-[acp] + Malonyl-[acyl-carrier protein] => 3-Oxooctanoyl-[acp]. Hexanoyl-[acp] + Malonyl-[acyl-carrier protein] <=> 3-Oxooctanoyl-[acp] + CO2 + Acyl-carrier protein (R04957, EC 2.3.1.179, 2.3.1.41). Catalysed by 3-oxoacyl-[acyl-carrier-protein] synthase I: fabB; 3-oxoacyl-[acyl-carrier-protein] synthase II: fabF.
(10) 3-Oxooctanoyl-[acp] => (3R)-3-Hydroxyoctanoyl-[acyl-carrier protein]. (3R)-3-Hydroxyoctanoyl-[acyl-carrier protein] + NADP+ <=> 3-Oxooctanoyl-[acp] + NADPH + H+ (R04536, EC 1.1.1.100). Catalysed by 3-oxoacyl-[acyl-carrier protein] reductase: PCO85_07890, fabG.
(11) (3R)-3-Hydroxyoctanoyl-[acyl-carrier protein] => trans-Oct-2-enoyl-[acp]. (3R)-3-Hydroxyoctanoyl-[acyl-carrier protein] <=> trans-Oct-2-enoyl-[acp] + H2O (R04537, EC 4.2.1.59). Catalysed by 3-hydroxyacyl-[acyl-carrier protein] dehydratase / trans-2-decenoyl-[acyl-carrier protein] isomerase: fabA; 3-hydroxyacyl-[acyl-carrier-protein] dehydratase: fabZ.
(12) trans-Oct-2-enoyl-[acp] => Octanoyl-[acp]. Octanoyl-[acp] + NAD+ <=> trans-Oct-2-enoyl-[acp] + NADH + H+ (R04958, EC 1.3.1.9). Catalysed by enoyl-[acyl-carrier protein] reductase I: fabI. Alternatively: Octanoyl-[acp] + NADP+ <=> trans-Oct-2-enoyl-[acp] + NADPH + H+ (R04959, EC 1.3.1.10). Catalysed by enoyl-[acyl-carrier protein] reductase I: fabI.
(13) Octanoyl-[acp] + Malonyl-[acyl-carrier protein] => 3-Oxodecanoyl-[acp]. Octanoyl-[acp] + Malonyl-[acyl-carrier protein] <=> 3-Oxodecanoyl-[acp] + CO2 + Acyl-carrier protein (R04960, EC 2.3.1.179, 2.3.1.41). Catalysed by 3-oxoacyl-[acyl-carrier-protein] synthase I: fabB; 3-oxoacyl-[acyl-carrier-protein] synthase II: fabF.
(14) 3-Oxodecanoyl-[acp] => (3R)-3-Hydroxydecanoyl-[acyl-carrier protein]. (3R)-3-Hydroxydecanoyl-[acyl-carrier protein] + NADP+ <=> 3-Oxodecanoyl-[acp] + NADPH (R04534, EC 1.1.1.100). Catalysed by 3-oxoacyl-[acyl-carrier protein] reductase: PCO85_07890, fabG.
(15) (3R)-3-Hydroxydecanoyl-[acyl-carrier protein] => trans-Dec-2-enoyl-[acp]. (3R)-3-Hydroxydecanoyl-[acyl-carrier protein] <=> trans-Dec-2-enoyl-[acp] + H2O (R04535, EC 4.2.1.59). Catalysed by 3-hydroxyacyl-[acyl-carrier protein] dehydratase / trans-2-decenoyl-[acyl-carrier protein] isomerase: fabA; 3-hydroxyacyl-[acyl-carrier-protein] dehydratase: fabZ.
(16) trans-Dec-2-enoyl-[acp] => Decanoyl-[acp]. Decanoyl-[acp] + NAD+ <=> trans-Dec-2-enoyl-[acp] + NADH + H+ (R04961, EC 1.3.1.9). Catalysed by enoyl-[acyl-carrier protein] reductase I: fabI. Alternatively: Decanoyl-[acp] + NADP+ <=> trans-Dec-2-enoyl-[acp] + NADPH + H+ (R04962, EC 1.3.1.10). Catalysed by enoyl-[acyl-carrier protein] reductase I: fabI.
(17) Decanoyl-[acp] + Malonyl-[acyl-carrier protein] => 3-Oxododecanoyl-[acp]. Decanoyl-[acp] + Malonyl-[acyl-carrier protein] <=> 3-Oxododecanoyl-[acp] + CO2 + Acyl-carrier protein (R04963, EC 2.3.1.179, 2.3.1.41). Catalysed by 3-oxoacyl-[acyl-carrier-protein] synthase I: fabB; 3-oxoacyl-[acyl-carrier-protein] synthase II: fabF.
(18) 3-Oxododecanoyl-[acp] => (3R)-3-Hydroxydodecanoyl-[acyl-carrier protein]. (3R)-3-Hydroxydodecanoyl-[acyl-carrier protein] + NADP+ <=> 3-Oxododecanoyl-[acp] + NADPH + H+ (R04964, EC 1.1.1.100). Catalysed by 3-oxoacyl-[acyl-carrier protein] reductase: PCO85_07890, fabG.
(19) (3R)-3-Hydroxydodecanoyl-[acyl-carrier protein] => trans-Dodec-2-enoyl-[acp]. (3R)-3-Hydroxydodecanoyl-[acyl-carrier protein] <=> trans-Dodec-2-enoyl-[acp] + H2O (R04965, EC 4.2.1.59). Catalysed by 3-hydroxyacyl-[acyl-carrier protein] dehydratase / trans-2-decenoyl-[acyl-carrier protein] isomerase: fabA; 3-hydroxyacyl-[acyl-carrier-protein] dehydratase: fabZ.
(20) trans-Dodec-2-enoyl-[acp] => Dodecanoyl-[acyl-carrier protein]. Dodecanoyl-[acyl-carrier protein] + NAD+ <=> trans-Dodec-2-enoyl-[acp] + NADH + H+ (R04724, EC 1.3.1.9). Catalysed by enoyl-[acyl-carrier protein] reductase I: fabI. Alternatively: Dodecanoyl-[acyl-carrier protein] + NADP+ <=> trans-Dodec-2-enoyl-[acp] + NADPH + H+ (R04725, EC 1.3.1.10). Catalysed by enoyl-[acyl-carrier protein] reductase I: fabI.
(21) Dodecanoyl-[acyl-carrier protein] + Malonyl-[acyl-carrier protein] => 3-Oxotetradecanoyl-[acp]. Dodecanoyl-[acyl-carrier protein] + Malonyl-[acyl-carrier protein] <=> 3-Oxotetradecanoyl-[acp] + CO2 + Acyl-carrier protein (R04726, EC 2.3.1.179, 2.3.1.41). Catalysed by 3-oxoacyl-[acyl-carrier-protein] synthase I: fabB; 3-oxoacyl-[acyl-carrier-protein] synthase II: fabF.
(22) 3-Oxotetradecanoyl-[acp] => (3R)-3-Hydroxytetradecanoyl-[acyl-carrier protein]. (3R)-3-Hydroxytetradecanoyl-[acyl-carrier protein] + NADP+ <=> 3-Oxotetradecanoyl-[acp] + NADPH + H+ (R04566, EC 1.1.1.100). Catalysed by 3-oxoacyl-[acyl-carrier protein] reductase: PCO85_07890, fabG.
(23) (3R)-3-Hydroxytetradecanoyl-[acyl-carrier protein] => trans-Tetradec-2-enoyl-[acp]. (3R)-3-Hydroxytetradecanoyl-[acyl-carrier protein] <=> trans-Tetradec-2-enoyl-[acp] + H2O (R04568, EC 4.2.1.59). Catalysed by 3-hydroxyacyl-[acyl-carrier protein] dehydratase / trans-2-decenoyl-[acyl-carrier protein] isomerase: fabA; 3-hydroxyacyl-[acyl-carrier-protein] dehydratase: fabZ.
(24) trans-Tetradec-2-enoyl-[acp] => Tetradecanoyl-[acp]. Tetradecanoyl-[acp] + NAD+ <=> trans-Tetradec-2-enoyl-[acp] + NADH + H+ (R04966, EC 1.3.1.9). Catalysed by enoyl-[acyl-carrier protein] reductase I: fabI. Alternatively: Tetradecanoyl-[acp] + NADP+ <=> trans-Tetradec-2-enoyl-[acp] + NADPH + H+ (R04967, EC 1.3.1.10). Catalysed by enoyl-[acyl-carrier protein] reductase I: fabI.
(25) Tetradecanoyl-[acp] + Malonyl-[acyl-carrier protein] => 3-Oxohexadecanoyl-[acp]. Tetradecanoyl-[acp] + Malonyl-[acyl-carrier protein] <=> 3-Oxohexadecanoyl-[acp] + CO2 + Acyl-carrier protein (R04968, EC 2.3.1.179, 2.3.1.41). Catalysed by 3-oxoacyl-[acyl-carrier-protein] synthase I: fabB; 3-oxoacyl-[acyl-carrier-protein] synthase II: fabF.
(26) 3-Oxohexadecanoyl-[acp] => (3R)-3-Hydroxypalmitoyl-[acyl-carrier protein]. (3R)-3-Hydroxypalmitoyl-[acyl-carrier protein] + NADP+ <=> 3-Oxohexadecanoyl-[acp] + NADPH + H+ (R04543, EC 1.1.1.100). Catalysed by 3-oxoacyl-[acyl-carrier protein] reductase: PCO85_07890, fabG.
(27) (3R)-3-Hydroxypalmitoyl-[acyl-carrier protein] => trans-Hexadec-2-enoyl-[acp]. (3R)-3-Hydroxypalmitoyl-[acyl-carrier protein] <=> trans-Hexadec-2-enoyl-[acp] + H2O (R04544, EC 4.2.1.59). Catalysed by 3-hydroxyacyl-[acyl-carrier protein] dehydratase / trans-2-decenoyl-[acyl-carrier protein] isomerase: fabA; 3-hydroxyacyl-[acyl-carrier-protein] dehydratase: fabZ.
(28) trans-Hexadec-2-enoyl-[acp] => Hexadecanoyl-[acp]. Hexadecanoyl-[acp] + NAD+ <=> trans-Hexadec-2-enoyl-[acp] + NADH + H+ (R04969, EC 1.3.1.9). Catalysed by enoyl-[acyl-carrier protein] reductase I: fabI. Alternatively: Hexadecanoyl-[acp] + NADP+ <=> trans-Hexadec-2-enoyl-[acp] + NADPH + H+ (R04970, EC 1.3.1.10). Catalysed by enoyl-[acyl-carrier protein] reductase I: fabI.

Reaction sequence 2 (genes listed for only part of it)
(1) Palmitoyl-CoA => trans-Hexadec-2-enoyl-CoA. Palmitoyl-CoA + FAD <=> trans-Hexadec-2-enoyl-CoA + FADH2 (R01279, EC 1.3.99.-). Catalysed by acyl-CoA dehydrogenase: fadE (PCO85_17870).
(2) trans-Hexadec-2-enoyl-CoA <=> (S)-3-Hydroxyhexadecanoyl-CoA. (S)-3-Hydroxyhexadecanoyl-CoA <=> trans-Hexadec-2-enoyl-CoA + H2O (R04738, EC 4.2.1.17). Catalysed by 3-hydroxyacyl-CoA dehydrogenase / enoyl-CoA hydratase / 3-hydroxybutyryl-CoA epimerase: fadJ (PCO85_15250); 3-hydroxyacyl-CoA dehydrogenase / enoyl-CoA hydratase / 3-hydroxybutyryl-CoA epimerase / enoyl-CoA isomerase: fadB (PCO85_01270).
(3) (S)-3-Hydroxyhexadecanoyl-CoA <=> 3-Oxopalmitoyl-CoA. (S)-3-Hydroxyhexadecanoyl-CoA + NAD+ <=> 3-Oxopalmitoyl-CoA + NADH + H+ (R04737, EC 1.1.1.35). Catalysed by 3-hydroxyacyl-CoA dehydrogenase / enoyl-CoA hydratase / 3-hydroxybutyryl-CoA epimerase: fadJ; 3-hydroxyacyl-CoA dehydrogenase / enoyl-CoA hydratase / 3-hydroxybutyryl-CoA epimerase / enoyl-CoA isomerase: fadB.
(4) 3-Oxopalmitoyl-CoA <=> Tetradecanoyl-CoA + Acetyl-CoA. Tetradecanoyl-CoA + Acetyl-CoA <=> CoA + 3-Oxopalmitoyl-CoA (R03991, EC 2.3.1.16). Catalysed by acetyl-CoA acyltransferase: fadA (PCO85_01265), fadI (PCO85_15255).
(5) Tetradecanoyl-CoA => trans-Tetradec-2-enoyl-CoA. Tetradecanoyl-CoA + FAD <=> trans-Tetradec-2-enoyl-CoA + FADH2 (R03990, EC 1.3.99.-). Catalysed by acyl-CoA dehydrogenase: fadE.
(6) trans-Tetradec-2-enoyl-CoA <=> (S)-3-Hydroxytetradecanoyl-CoA. (S)-3-Hydroxytetradecanoyl-CoA <=> trans-Tetradec-2-enoyl-CoA + H2O (R04740, EC 4.2.1.17). Catalysed by 3-hydroxyacyl-CoA dehydrogenase / enoyl-CoA hydratase / 3-hydroxybutyryl-CoA epimerase: fadJ; 3-hydroxyacyl-CoA dehydrogenase / enoyl-CoA hydratase / 3-hydroxybutyryl-CoA epimerase / enoyl-CoA isomerase: fadB.
(7) (S)-3-Hydroxytetradecanoyl-CoA <=> 3-Oxotetradecanoyl-CoA. (S)-3-Hydroxytetradecanoyl-CoA + NAD+ <=> 3-Oxotetradecanoyl-CoA + NADH (R04739, EC 1.1.1.35). Catalysed by 3-hydroxyacyl-CoA dehydrogenase / enoyl-CoA hydratase / 3-hydroxybutyryl-CoA epimerase: fadJ; 3-hydroxyacyl-CoA dehydrogenase / enoyl-CoA hydratase / 3-hydroxybutyryl-CoA epimerase / enoyl-CoA isomerase: fadB.
(8) 3-Oxotetradecanoyl-CoA <=> Lauroyl-CoA + Acetyl-CoA. Lauroyl-CoA + Acetyl-CoA <=> CoA + 3-Oxotetradecanoyl-CoA (R03858, EC 2.3.1.16). Catalysed by acetyl-CoA acyltransferase: fadA, fadI.
(9) Lauroyl-CoA => 2-trans-Dodecenoyl-CoA. Lauroyl-CoA + FAD <=> 2-trans-Dodecenoyl-CoA + FADH2 (R03857, EC 1.3.99.-). Catalysed by acyl-CoA dehydrogenase: fadE.
(10) 2-trans-Dodecenoyl-CoA <=> (S)-3-Hydroxydodecanoyl-CoA. (S)-3-Hydroxydodecanoyl-CoA <=> 2-trans-Dodecenoyl-CoA + H2O (R04170, EC 4.2.1.17). Catalysed by 3-hydroxyacyl-CoA dehydrogenase / enoyl-CoA hydratase / 3-hydroxybutyryl-CoA epimerase: fadJ; 3-hydroxyacyl-CoA dehydrogenase / enoyl-CoA hydratase / 3-hydroxybutyryl-CoA epimerase / enoyl-CoA isomerase: fadB.
(11) (S)-3-Hydroxydodecanoyl-CoA <=> 3-Oxododecanoyl-CoA. (S)-3-Hydroxydodecanoyl-CoA + NAD+ <=> 3-Oxododecanoyl-CoA + NADH + H+ (R04741, EC 1.1.1.35). Catalysed by 3-hydroxyacyl-CoA dehydrogenase / enoyl-CoA hydratase / 3-hydroxybutyryl-CoA epimerase: fadJ; 3-hydroxyacyl-CoA dehydrogenase / enoyl-CoA hydratase / 3-hydroxybutyryl-CoA epimerase / enoyl-CoA isomerase: fadB.
(12) 3-Oxododecanoyl-CoA <=> Decanoyl-CoA + Acetyl-CoA. Decanoyl-CoA + Acetyl-CoA <=> CoA + 3-Oxododecanoyl-CoA (R04742, EC 2.3.1.16). Catalysed by acetyl-CoA acyltransferase: fadA, fadI.
(13) Decanoyl-CoA => trans-Dec-2-enoyl-CoA. Decanoyl-CoA + FAD <=> trans-Dec-2-enoyl-CoA + FADH2 (R04754, EC 1.3.99.-). Catalysed by acyl-CoA dehydrogenase: fadE.
(14) trans-Dec-2-enoyl-CoA <=> (S)-Hydroxydecanoyl-CoA. (S)-Hydroxydecanoyl-CoA <=> trans-Dec-2-enoyl-CoA + H2O (R04744, EC 4.2.1.17). Catalysed by 3-hydroxyacyl-CoA dehydrogenase / enoyl-CoA hydratase / 3-hydroxybutyryl-CoA epimerase: fadJ; 3-hydroxyacyl-CoA dehydrogenase / enoyl-CoA hydratase / 3-hydroxybutyryl-CoA epimerase / enoyl-CoA isomerase: fadB.
(15) (S)-Hydroxydecanoyl-CoA <=> 3-Oxodecanoyl-CoA. Reaction R04743. No gene is listed for this step.
(16) 3-Oxodecanoyl-CoA <=> Octanoyl-CoA + Acetyl-CoA. Octanoyl-CoA + Acetyl-CoA <=> CoA + 3-Oxodecanoyl-CoA (R03778, EC 2.3.1.16). Catalysed by acetyl-CoA acyltransferase: fadA, fadI.
(17) Octanoyl-CoA => trans-Oct-2-enoyl-CoA. Octanoyl-CoA + FAD <=> trans-Oct-2-enoyl-CoA + FADH2 (R03777, EC 1.3.99.-). Catalysed by acyl-CoA dehydrogenase: fadE.
(18) trans-Oct-2-enoyl-CoA <=> (S)-3-Hydroxyoctanoyl-CoA. (S)-3-Hydroxyoctanoyl-CoA <=> trans-Oct-2-enoyl-CoA + H2O (R04746, EC 4.2.1.17). Catalysed by 3-hydroxyacyl-CoA dehydrogenase / enoyl-CoA hydratase / 3-hydroxybutyryl-CoA epimerase: fadJ; 3-hydroxyacyl-CoA dehydrogenase / enoyl-CoA hydratase / 3-hydroxybutyryl-CoA epimerase / enoyl-CoA isomerase: fadB.
(19) (S)-3-Hydroxyoctanoyl-CoA <=> 3-Oxooctanoyl-CoA. (S)-3-Hydroxyoctanoyl-CoA + NAD+ <=> 3-Oxooctanoyl-CoA + NADH + H+ (R04745, EC 1.1.1.35). Catalysed by 3-hydroxyacyl-CoA dehydrogenase / enoyl-CoA hydratase / 3-hydroxybutyryl-CoA epimerase: fadJ; 3-hydroxyacyl-CoA dehydrogenase / enoyl-CoA hydratase / 3-hydroxybutyryl-CoA epimerase / enoyl-CoA isomerase: fadB.
(20) 3-Oxooctanoyl-CoA <=> Hexanoyl-CoA + Acetyl-CoA. Hexanoyl-CoA + Acetyl-CoA <=> CoA + 3-Oxooctanoyl-CoA (R04747, EC 2.3.1.16). Catalysed by acetyl-CoA acyltransferase: fadA, fadI.
(21) Hexanoyl-CoA => trans-Hex-2-enoyl-CoA. Hexanoyl-CoA + FAD <=> trans-Hex-2-enoyl-CoA + FADH2 (R04751, EC 1.3.99.-). Catalysed by acyl-CoA dehydrogenase: fadE.
(22) trans-Hex-2-enoyl-CoA <=> (S)-Hydroxyhexanoyl-CoA. (S)-Hydroxyhexanoyl-CoA <=> trans-Hex-2-enoyl-CoA + H2O (R04749, EC 4.2.1.17). Catalysed by 3-hydroxyacyl-CoA dehydrogenase / enoyl-CoA hydratase / 3-hydroxybutyryl-CoA epimerase: fadJ; 3-hydroxyacyl-CoA dehydrogenase / enoyl-CoA hydratase / 3-hydroxybutyryl-CoA epimerase / enoyl-CoA isomerase: fadB.
(23) (S)-Hydroxyhexanoyl-CoA <=> 3-Oxohexanoyl-CoA. (S)-Hydroxyhexanoyl-CoA + NAD+ <=> 3-Oxohexanoyl-CoA + NADH + H+ (R04748, EC 1.1.1.35). Catalysed by 3-hydroxyacyl-CoA dehydrogenase / enoyl-CoA hydratase / 3-hydroxybutyryl-CoA epimerase: fadJ; 3-hydroxyacyl-CoA dehydrogenase / enoyl-CoA hydratase / 3-hydroxybutyryl-CoA epimerase / enoyl-CoA isomerase: fadB.
(24) 3-Oxohexanoyl-CoA <=> Butanoyl-CoA + Acetyl-CoA. Acetyl-CoA + Butanoyl-CoA <=> CoA + 3-Oxohexanoyl-CoA (R01177, EC 2.3.1.16, 2.3.1.9). Catalysed by acetyl-CoA C-acetyltransferase: PCO85_06945; acetyl-CoA acyltransferase: fadA, fadI.
(25) Butanoyl-CoA <=> Crotonoyl-CoA. Butanoyl-CoA + FAD <=> FADH2 + Crotonoyl-CoA (R01175, EC 1.3.99.-). Catalysed by acyl-CoA dehydrogenase: fadE.
(26) Crotonoyl-CoA <=> (S)-3-Hydroxybutanoyl-CoA. (S)-3-Hydroxybutanoyl-CoA <=> Crotonoyl-CoA + H2O (R03026, EC 4.2.1.17). Catalysed by 3-hydroxyacyl-CoA dehydrogenase / enoyl-CoA hydratase / 3-hydroxybutyryl-CoA epimerase: fadJ; 3-hydroxyacyl-CoA dehydrogenase / enoyl-CoA hydratase / 3-hydroxybutyryl-CoA epimerase / enoyl-CoA isomerase: fadB.
(27) (S)-3-Hydroxybutanoyl-CoA <=> Acetoacetyl-CoA. (S)-3-Hydroxybutanoyl-CoA + NAD+ <=> Acetoacetyl-CoA + NADH + H+ (R01975, EC 1.1.1.35). Catalysed by 3-hydroxyacyl-CoA dehydrogenase / enoyl-CoA hydratase / 3-hydroxybutyryl-CoA epimerase: fadJ; 3-hydroxyacyl-CoA dehydrogenase / enoyl-CoA hydratase / 3-hydroxybutyryl-CoA epimerase / enoyl-CoA isomerase: fadB.
(28) Acetoacetyl-CoA <=> Acetyl-CoA. 2 Acetyl-CoA <=> CoA + Acetoacetyl-CoA (R00238, EC 2.3.1.16, 2.3.1.9). Catalysed by acetyl-CoA C-acetyltransferase: PCO85_06945; acetyl-CoA acyltransferase: fadA, fadI.

Reaction sequence 3 (genes listed for only part of it)
(1) Acetyl-CoA => Malonyl-CoA. ATP + Acetyl-CoA + HCO3- <=> ADP + Orthophosphate + Malonyl-CoA (R00742, EC 6.4.1.2). Catalysed by acetyl-CoA carboxylase, biotin carboxylase subunit: accC (PCO85_01580), PCO85_08370; acetyl-CoA carboxylase carboxyl transferase subunit alpha: accA (PCO85_06080); acetyl-CoA carboxylase carboxyl transferase subunit beta: accD (PCO85_15145); acetyl-CoA carboxylase biotin carboxyl carrier protein: accB (PCO85_01585), PCO85_08365.
(2) Malonyl-CoA => Malonyl-[acyl-carrier protein]. Malonyl-CoA + Acyl-carrier protein <=> CoA + Malonyl-[acyl-carrier protein] (R01626, EC 2.3.1.39). Catalysed by [acyl-carrier-protein] S-malonyltransferase: fabD (PCO85_12705).
(3) From the substrate of step 1: Acetyl-CoA => Acetyl-[acyl-carrier protein]. Reaction R01624. No gene is listed for this step.
(4) Acetyl-[acyl-carrier protein] + Malonyl-[acyl-carrier protein] => Acetoacetyl-[acp]. Reaction R04355 (fabB, fabF), as in step 1 of reaction sequence 1.
* Alternative to steps 3-4: Acetyl-CoA + Malonyl-[acyl-carrier protein] => Acetoacetyl-[acp]. Acetyl-CoA + Malonyl-[acyl-carrier protein] <=> Acetoacetyl-[acp] + CoA + CO2 (R10707, EC 2.3.1.180). Catalysed by 3-oxoacyl-[acyl-carrier-protein] synthase III: PCO85_08715, PCO85_08750, PCO85_08765, PCO85_08840, PCO85_12710.

Further reactions
* Hexadecanoic acid => Palmitoyl-CoA. ATP + Hexadecanoic acid + CoA <=> AMP + Palmitoyl-CoA + Diphosphate (R01280, EC 6.2.1.3). Catalysed by long-chain-fatty-acid---CoA ligase: fadD (PCO85_10475).
* Hexadecanoyl-[acp] => 3-Oxostearoyl-[acp]. Hexadecanoyl-[acp] + Malonyl-[acyl-carrier protein] <=> 3-Oxostearoyl-[acp] + Acyl-carrier protein + CO2 (R07762, EC 2.3.1.179, 2.3.1.41). Catalysed by 3-oxoacyl-[acyl-carrier-protein] synthase I: fabB; 3-oxoacyl-[acyl-carrier-protein] synthase II: fabF.
* 3-Oxostearoyl-[acp] => (3R)-3-Hydroxyoctadecanoyl-[acyl-carrier protein]. 3-Oxostearoyl-[acp] + NADPH + H+ <=> (3R)-3-Hydroxyoctadecanoyl-[acyl-carrier protein] + NADP+ (R07763, EC 1.1.1.100). Catalysed by 3-oxoacyl-[acyl-carrier protein] reductase: PCO85_07890, fabG.
* (3R)-3-Hydroxyoctadecanoyl-[acyl-carrier protein] => (2E)-Octadecenoyl-[acp]. (3R)-3-Hydroxyoctadecanoyl-[acyl-carrier protein] <=> (2E)-Octadecenoyl-[acp] + H2O (R07764, EC 2.3.1.-, 4.2.1.-). Catalysed by 3-hydroxyacyl-[acyl-carrier-protein] dehydratase: fabZ.
* (2E)-Octadecenoyl-[acp] => Octadecanoyl-[acyl-carrier protein]. (2E)-Octadecenoyl-[acp] + NADH + H+ <=> Octadecanoyl-[acyl-carrier protein] + NAD+ (R07765, EC 1.3.1.9). Catalysed by enoyl-[acyl-carrier protein] reductase I: fabI.

Name of this pathway: Fatty acid metabolism - Prodigiosinella aquatilis
KEGG pathway prod01212
Class: Pathway map

Modules complete in this genome
* beta-Oxidation, acyl-CoA synthesis (M00086)
* Fatty acid biosynthesis, initiation (M00082)
* Fatty acid biosynthesis, elongation (M00083)
* beta-Oxidation (M00087)
